Biotin metabolism in Streptococcus salivarius (strain 57.I)
Subsystem of Path2Models BMID000000142758, a genome-scale metabolic model of Streptococcus salivarius (strain 57.I). It holds 8 reactions and 4 genes.
The model assigns no subsystems; reactions are grouped by the KEGG pathway of their KEGG reaction, so a group may be only a fragment of its pathway. Arrows are two-way because the pipeline did not curate directions.

1. Biotinyl-5'-AMP:apo-[carboxylase] ligase (AMP-forming) (MNXR48741_i), EC 6.3.4.10, 6.3.4.11, 6.3.4.15, 6.3.4.9
   H(+) + AMP + Holo-[carboxylase] ⇌ biotinyl-5'-AMP + Apo-[carboxylase]  (intracellular)
   Genes: Ssal_01240

2. biotin:CoA ligase (AMP-forming) (MNXR934_i), EC 6.2.1.11, 6.3.4.10, 6.3.4.11, 6.3.4.15, 6.3.4.9
   H(+) + ATP + biotin ⇌ diphosphate(3-) + biotinyl-5'-AMP  (intracellular)
   Genes: Ssal_01240

3. 3-hydroxyglutaryl-[acp]-methyl-ester:NADP+ oxidoreductase (MNXR61368_i), EC 1.1.1.100
   H(+) + NADPH + 3-Ketoglutaryl-[acp] methyl ester ⇌ NADP(+) + 3-Hydroxyglutaryl-[acp] methyl ester  (intracellular)
   Genes: Ssal_01803

4. 3-hydroxyglutaryl-[acp]-methyl-ester hydro-lyase (MNXR61369_i), EC 4.2.1.59
   H2O + Enoylglutaryl-[acp] methyl ester ⇌ 3-Hydroxyglutaryl-[acp] methyl ester  (intracellular)
   Genes: Ssal_01800

5. 3-hydroxypimeloyl-[acp]-methyl-ester:NADP+ oxidoreductase (MNXR61372_i), EC 1.1.1.100
   H(+) + NADPH + 3-Ketopimeloyl-[acp] methyl ester ⇌ NADP(+) + 3-Hydroxypimeloyl-[acp] methyl ester  (intracellular)
   Genes: Ssal_01803

6. 3-hydroxypimeloyl-[acp]-methyl-ester hydro-lyase (MNXR61373_i), EC 4.2.1.59
   H2O + Enoylpimeloyl-[acp] methyl ester ⇌ 3-Hydroxypimeloyl-[acp] methyl ester  (intracellular)
   Genes: Ssal_01800

7. glutaryl-[acp]-methyl-ester:malonyl-[acyl-carrier protein] C-acyltransferase (decarboxylating) (MNXR61371_i), EC 2.3.1.179, 2.3.1.41
   CO(2) + holo-[acyl-carrier protein] + 3-Ketopimeloyl-[acp] methyl ester ⇌ carboxyacetyl-[acyl-carrier protein] + Glutaryl-[acp] methyl ester  (intracellular)
   Genes: Ssal_01802

8. malonyl-[acyl-carrier protein]-methyl-ester:malonyl-[acyl-carrier protein] C-acyltransferase (MNXR61367_i), EC 2.3.1.179, 2.3.1.41
   CO(2) + holo-[acyl-carrier protein] + 3-Ketoglutaryl-[acp] methyl ester ⇌ carboxyacetyl-[acyl-carrier protein] + Malonyl-[acp] methyl ester  (intracellular)
   Genes: Ssal_01802